Glycolysis/gluconeogenesis in Blautia massiliensis GD9
Subsystem of AGORA2 Blautia massiliensis GD9, a genome-scale metabolic model of Blautia massiliensis GD9, version 2.01. It holds 30 reactions and 34 genes.

1. 6-phospho-beta-glucosidase (6PHBG), EC 3.2.1.86
   H2O + Salicin 6-phosphate => 2-(Hydroxymethyl)phenol + D-Glucose 6-phosphate  (cytosol)
   Genes: BN3261_RS14655
   MetaNetX MNXR68225

2. alpha-D-Glucose 6-phosphate ketol-isomerase (G6PI), EC 5.3.1.9
   D-Glucose 6-phosphate <=> beta-D-glucose 6-phosphate  (cytosol)
   Genes: BN3261_RS07265 or BN3261_RS08435
   MetaNetX MNXR69084

3. beta-D-Glucose 6-phosphate ketol-isomerase (G6PI3), EC 5.3.1.9
   beta-D-glucose 6-phosphate <=> D-Fructose 6-phosphate  (cytosol)
   Genes: BN3261_RS07265 or BN3261_RS08435
   MetaNetX MNXR82946

4. Phosphofructokinase (PFK), EC 2.7.1.11
   ATP + D-Fructose 6-phosphate => ADP + D-Fructose 1,6-bisphosphate + H+  (cytosol)
   Genes: BN3261_RS10165 or BN3261_RS08525 or BN3261_RS12885
   MetaNetX MNXR102507

5. Fructose-Bisphosphate Aldolase (FBA), EC 4.1.2.13
   D-Fructose 1,6-bisphosphate <=> Dihydroxyacetone phosphate + Glyceraldehyde 3-phosphate  (cytosol)
   Genes: BN3261_RS08445 or BN3261_RS09115 or BN3261_RS02835
   Rhea 14732; KEGG R01068; MetaNetX MNXR99459

6. Triose-Phosphate Isomerase (TPI), EC 5.3.1.1
   Dihydroxyacetone phosphate <=> Glyceraldehyde 3-phosphate  (cytosol)
   Genes: BN3261_RS11500 or BN3261_RS02210
   KEGG R01015; MetaNetX MNXR104918

7. Glyceraldehyde-3-Phosphate Dehydrogenase (GAPD), EC 1.2.1.12, 1.2.1.59
   Glyceraldehyde 3-phosphate + NAD+ + phosphate <=> 3-Phospho-D-glyceroyl phosphate + H+ + NADH  (cytosol)
   Genes: BN3261_RS02200
   Rhea 10303; KEGG R01061; MetaNetX MNXR100040

8. Acylphosphatase (ACYP), EC 3.6.1.7
   3-Phospho-D-glyceroyl phosphate + H2O => 3-Phospho-D-glycerate + H+ + phosphate  (cytosol)
   Genes: BN3261_RS10720
   KEGG R01515; MetaNetX MNXR95410

9. Phosphoglycerate Kinase (PGK), EC 2.7.2.3
   3-Phospho-D-glycerate + ATP <=> 3-Phospho-D-glyceroyl phosphate + ADP  (cytosol)
   Genes: BN3261_RS02205
   Rhea 14804; KEGG R01512; MetaNetX MNXR102538

10. Phosphoglycerate Mutase (PGM), EC 5.4.2.1, 5.4.2.11, 5.4.2.12
   D-Glycerate 2-phosphate <=> 3-Phospho-D-glycerate  (cytosol)
   Genes: BN3261_RS02235
   Rhea 15904; KEGG R01518; MetaNetX MNXR102547

11. Fructose-Bisphosphatase (FBP), EC 3.1.3.11
   D-Fructose 1,6-bisphosphate + H2O => D-Fructose 6-phosphate + phosphate  (cytosol)
   Genes: BN3261_RS03055
   MetaNetX MNXR99465

12. Glucose-6-Phosphate Isomerase (PGI), EC 5.3.1.9
   D-Glucose 6-phosphate <=> D-Fructose 6-phosphate  (cytosol)
   Genes: BN3261_RS08435 or BN3261_RS07265
   MetaNetX MNXR102535

13. Phosphoglucomutase (PGMT), EC 5.4.2.2, 5.4.2.5, 5.4.2.8
   D-Glucose 1-phosphate <=> D-Glucose 6-phosphate  (cytosol)
   KEGG R08639; MetaNetX MNXR102548

14. Salicin 6 phosphate glucohydrolase (6PHBG2), EC 3.2.1.86
   H2O + Salicin 6-phosphate => 2-(Hydroxymethyl)phenol + beta-D-glucose 6-phosphate  (cytosol)
   Genes: BN3261_RS14655
   MetaNetX MNXR54928

15. Arbutin 6-phosphate glucohydrolase (AB6PGH), EC 3.2.1.86
   Arbutin 6-phosphate + H2O => D-Glucose 6-phosphate + Hydroquinone  (cytosol)
   Genes: BN3261_RS14655
   MetaNetX MNXR80352

16. Arbutin 6-phosphate glucohydrolase (AB6PGH2), EC 3.2.1.86
   Arbutin 6-phosphate + H2O => beta-D-glucose 6-phosphate + Hydroquinone  (cytosol)
   Genes: BN3261_RS14655
   MetaNetX MNXR79708

17. alcohol dehydrogenase (ethanol) (ALCD2x), EC 1.1.1.1, 1.1.1.71
   Ethanol + NAD+ <=> Acetaldehyde + H+ + NADH  (cytosol)
   Genes: BN3261_RS08945 or BN3261_RS15285 or BN3261_RS16190 or BN3261_RS15095
   Rhea 25293; KEGG R00754; MetaNetX MNXR95725

18. Aldehyde Dehydrogenase (Acetaldehyde, NAD) (ALDD2x), EC 1.2.1.3, 1.2.1.5
   Acetaldehyde + H2O + NAD+ => Acetate + 2 H+ + NADH  (cytosol)
   Genes: BN3261_RS08950
   Rhea 25297; KEGG R00710; MetaNetX MNXR95749

19. 6-phospho-beta-glucosidase (BGLA1), EC 3.2.1.86
   6-Phospho-beta-D-glucosyl-(1,4)-D-glucose + H2O => D-Glucose 6-phosphate + D-glucose  (cytosol)
   Genes: BN3261_RS14655
   MetaNetX MNXR93692

20. aldose 1-epimerase (glucose), reversible (GALM1r), EC 5.1.3.3
   beta D-glucose <=> D-glucose  (cytosol)
   Genes: BN3261_RS12000
   MetaNetX MNXR93728

21. Hexokinase (D-Glucose:ATP) (HEX1), EC 2.7.1.1, 2.7.1.2
   ATP + D-glucose => ADP + D-Glucose 6-phosphate + H+  (cytosol)
   Genes: BN3261_RS16920
   Rhea 17828; KEGG R00299; MetaNetX MNXR100612

22. Enolase (ENO), EC 4.2.1.11
   D-Glycerate 2-phosphate <=> H2O + Phosphoenolpyruvate  (cytosol)
   Genes: BN3261_RS03380 or BN3261_RS12150
   Rhea 10167; KEGG R00658; MetaNetX MNXR97932

23. Pyruvate Kinase (PYK), EC 2.7.1.40
   ADP + H+ + Phosphoenolpyruvate => ATP + Pyruvate  (cytosol)
   Genes: BN3261_RS07640
   Rhea 18160; KEGG R00200; MetaNetX MNXR103371

24. L-Lactate Dehydrogenase (LDH_L), EC 1.1.1.27
   L-lactate + NAD+ <=> H+ + NADH + Pyruvate  (cytosol)
   Genes: BN3261_RS15220
   Rhea 23447; KEGG R00703; MetaNetX MNXR101040

25. Pyruvate,phosphate dikinase. (PPDK), EC 2.7.9.1
   ATP + phosphate + Pyruvate => AMP + H+ + Phosphoenolpyruvate + Diphosphate  (cytosol)
   Genes: BN3261_RS00495
   MetaNetX MNXR4389

26. fructose-1-phosphate kinase (FRUK), EC 2.7.1.56
   ATP + D-Fructose 1-phosphate => ADP + D-Fructose 1,6-bisphosphate + H+  (cytosol)
   Genes: unknown gene and (BN3261_RS09095 or BN3261_RS00430)
   MetaNetX MNXR2301

27. glucose-1-phosphate adenylyltransferase (GLGC), EC 2.7.7.27
   ATP + D-Glucose 1-phosphate + H+ => ADP alpha-D-glucoside(2-) + Diphosphate  (cytosol)
   Genes: (BN3261_RS10240 or BN3261_RS10235 or BN3261_RS11600) and BN3261_RS11605
   MetaNetX MNXR33815

28. ATPD-glucose 6-phosphotransferase (HEXb), EC 2.7.1.1
   ATP + beta D-glucose => ADP + beta-D-glucose 6-phosphate + H+  (cytosol)
   Genes: BN3261_RS16920
   MetaNetX MNXR5673

29. Phosphofructokinase (PFK_2), EC 2.7.1.11
   ATP + D-Tagatose 6-phosphate => ADP + H+ + D-Tagatose 1,6-biphosphate  (cytosol)
   Genes: ((BN3261_RS09095 or BN3261_RS00430) and unknown gene) or (BN3261_RS08525 or BN3261_RS12885 or BN3261_RS10165)
   MetaNetX MNXR4173

30. D-Glyceraldehyde:NAD+ Oxidoreductase Ec:1.2.1.3 (r0392)
   D-Glyceraldehyde + H2O + NAD+ <=> D-glycerate + 2 H+ + NADH  (cytosol)
   Genes: BN3261_RS08950
   MetaNetX MNXR2740

Genes: BN3261_RS14655, BN3261_RS10720, BN3261_RS08945, BN3261_RS15285, BN3261_RS16190, BN3261_RS15095, BN3261_RS08950, BN3261_RS03380, BN3261_RS12150, BN3261_RS08445, BN3261_RS09115, BN3261_RS02835, BN3261_RS03055, BN3261_RS09095, BN3261_RS00430, BN3261_RS07265, BN3261_RS08435, BN3261_RS12000, BN3261_RS02200, BN3261_RS10240, BN3261_RS10235, BN3261_RS11600, BN3261_RS11605, BN3261_RS16920, BN3261_RS15220, BN3261_RS10165, BN3261_RS08525, BN3261_RS12885, BN3261_RS02205, BN3261_RS02235, BN3261_RS00495, BN3261_RS07640, BN3261_RS11500, BN3261_RS02210